Pathway: Metabolic pathways - Daucus carota (carrot) (part 9 of 13)
KEGG pathway dcr01100
Organism: Daucus carota (carrot) (Eukaryotes > Plants > Eudicots > Parsley family)
Derived from the reference map by orthology, which does not show that the pathway is active here.

[Further reactions]
* Mandelonitrile <=> Hydrogen cyanide. Mandelonitrile <=> Hydrogen cyanide + Benzaldehyde (R01767, EC 4.1.2.10). Catalysed by (R)-mandelonitrile lyase: 108225454, 108227163.
* Mandelonitrile <=> Prunasin. Prunasin + H2O <=> Mandelonitrile + D-Glucose (R02558, EC 3.2.1.21). Catalysed by beta-glucosidase: 108193748; beta-glucosidase: 108192870, 108193063, 108208103, 108208744, 108210826, 108214221, 108214223, 108218713, 108219413, 108224253, 108224254, 108227773; beta-glucosidase: 108210921, 108218674, 108218864, 108224076, 108224956, 108225106.
* Prunasin <=> Amygdalin. Prunasin + D-Glucose <=> Amygdalin + H2O (R02985, EC 3.2.1.21). Catalysed by beta-glucosidase: 108193748; beta-glucosidase: 108192870, 108193063, 108208103, 108208744, 108210826, 108214221, 108214223, 108218713, 108219413, 108224253, 108224254, 108227773; beta-glucosidase: 108210921, 108218674, 108218864, 108224076, 108224956, 108225106.
* Caffeate <=> Caffeoyl-CoA. ATP + Caffeate + CoA <=> AMP + Diphosphate + Caffeoyl-CoA (R01943, EC 6.2.1.12). Catalysed by 4-coumarate--CoA ligase: 108193188, 108193321, 108198861, 108204759, 108206420, 108223931, 108223993, 108227923.
* Caffeoyl-CoA <=> Eriodictyol chalcone. Caffeoyl-CoA + 3 Malonyl-CoA <=> Eriodictyol chalcone + 4 CoA + 3 CO2 (R07988, EC 2.3.1.74). Catalysed by chalcone synthase: 108193697, 108196721, 108200622, 108202862, 108215973, 108220478, 108222896, 108222897, 108222898, 108223087.
* Eriodictyol <=> Taxifolin. Eriodictyol + 2-Oxoglutarate + Oxygen <=> Taxifolin + Succinate + CO2 (R03640, EC 1.14.11.9). Catalysed by naringenin 3-dioxygenase: 108211971, 108213382.
* Taxifolin <=> Quercetin. Taxifolin + 2-Oxoglutarate + Oxygen <=> Quercetin + Succinate + CO2 + H2O (R02160, EC 1.14.20.6). Catalysed by flavonol synthase: 108203535, 108221899.
* Quercetin <=> Isoquercitrin. Isoquercitrin + H2O <=> Quercetin + beta-D-Glucose (R13065, EC 3.2.1.21). Catalysed by beta-glucosidase: 108192870, 108193063, 108208103, 108208744, 108210826, 108214221, 108214223, 108218713, 108219413, 108224253, 108224254, 108227773; beta-glucosidase: 108210921, 108218674, 108218864, 108224076, 108224956, 108225106.
* Taxifolin <=> Dihydrokaempferol. Dihydrokaempferol + [Reduced NADPH---hemoprotein reductase] + Oxygen <=> Taxifolin + [Oxidized NADPH---hemoprotein reductase] + H2O (R03124, EC 1.14.14.82). Catalysed by flavonoid 3'-monooxygenase: 108216209.
* Dihydrokaempferol <=> cis-3,4-Leucopelargonidin. cis-3,4-Leucopelargonidin + 2-Oxoglutarate + Oxygen <=> Dihydrokaempferol + Succinate + CO2 + H2O (R06540, EC 1.14.20.4). Catalysed by anthocyanidin synthase: 108209615.
* Caffeate <=> Ferulate. S-Adenosyl-L-methionine + Caffeate <=> S-Adenosyl-L-homocysteine + Ferulate (R03366, EC 2.1.1.68). Catalysed by caffeic acid 3-O-methyltransferase / acetylserotonin O-methyltransferase / flavone 3'-O-methyltransferase: 108210405, 108213212, 108213412, 108214102, 108214103, 108214345, 108215346, 108215347, 108215577, 108215829, 108221040, 108223084.
* Ferulate <=> Feruloyl-CoA. ATP + Ferulate + CoA <=> AMP + Diphosphate + Feruloyl-CoA (R02194, EC 6.2.1.12). Catalysed by 4-coumarate--CoA ligase: 108193188, 108193321, 108198861, 108204759, 108206420, 108223931, 108223993, 108227923.
* 5-Hydroxyferuloyl-CoA <=> 5-Hydroxyconiferaldehyde. 5-Hydroxyferuloyl-CoA + NADPH + H+ <=> 5-Hydroxyconiferaldehyde + CoA + NADP+ (R06569, EC 1.2.1.44). Catalysed by cinnamoyl-CoA reductase: 108196096, 108211420, 108211933, 108212209, 108227809, 108228129.
* 5-Hydroxyferuloyl-CoA <=> Sinapoyl-CoA. 5-Hydroxyferuloyl-CoA + S-Adenosyl-L-methionine <=> Sinapoyl-CoA + S-Adenosyl-L-homocysteine (R06578, EC 2.1.1.104). Catalysed by caffeoyl-CoA O-methyltransferase: 108200606, 108201484, 108202076, 108207577, 108213052, 108213053, 108213057, 108220774.
* Sinapoyl-CoA <=> Sinapoyl aldehyde. Sinapoyl aldehyde + CoA + NADP+ <=> Sinapoyl-CoA + NADPH + H+ (R02220, EC 1.2.1.44). Catalysed by cinnamoyl-CoA reductase: 108196096, 108211420, 108211933, 108212209, 108227809, 108228129.
* Ferulate <=> 5-Hydroxyferulic acid. Ferulate + NADPH + H+ + Oxygen <=> 5-Hydroxyferulic acid + NADP+ + H2O (R07440, EC 1.14.13.-). Catalysed by ferulate-5-hydroxylase: 108224075, 108225223.
* 5-Hydroxyferulic acid <=> Sinapate. S-Adenosyl-L-methionine + 5-Hydroxyferulic acid <=> S-Adenosyl-L-homocysteine + Sinapate (R02379, EC 2.1.1.68). Catalysed by caffeic acid 3-O-methyltransferase / acetylserotonin O-methyltransferase / flavone 3'-O-methyltransferase: 108210405, 108213212, 108213412, 108214102, 108214103, 108214345, 108215346, 108215347, 108215577, 108215829, 108221040, 108223084.
* Sinapate <=> Sinapoyl-CoA. ATP + Sinapate + CoA <=> AMP + Diphosphate + Sinapoyl-CoA (R02221, EC 6.2.1.12). Catalysed by 4-coumarate--CoA ligase: 108193188, 108193321, 108198861, 108204759, 108206420, 108223931, 108223993, 108227923.
* 5-Hydroxyferulic acid <=> 5-Hydroxyferuloyl-CoA. 5-Hydroxyferulic acid + CoA + ATP <=> 5-Hydroxyferuloyl-CoA + AMP + Diphosphate (R06583, EC 6.2.1.12). Catalysed by 4-coumarate--CoA ligase: 108193188, 108193321, 108198861, 108204759, 108206420, 108223931, 108223993, 108227923.
* 4-Coumaryl alcohol <=> p-Hydroxyphenyl lignin (R04007, EC 1.11.1.7). Catalysed by peroxidase: 108192430, 108193570, 108193620, 108193638, 108193863, 108193896, 108194028, 108194124, 108194133, 108194230, 108194458, 108194632, 108194882, 108194950, 108195250, 108195593, 108196467, 108197838, 108197896, 108198613, 108198791, 108199073, 108200201, 108200483, 108200959, 108200997, 108200998, 108201586, 108201594, 108201603, 108202200, 108204546, 108204913, 108205274, 108206954, 108207695, 108208381, 108210848, 108211599, 108211894, 108213263, 108213393, 108213631, 108213754, 108214104, 108214542, 108214543, 108214674, 108215542, 108215543, 108215712, 108215746, 108215940, 108216020, 108216255, 108216403, 108216743, 108216875, 108216901, 108217574, 108217770, 108217771, 108219003, 108220060, 108220118, 108220364, 108220388, 108220719, 108220765, 108220972, 108221035, 108221524, 108221599, 108221610, 108221933, 108222048, 108222261, 108222339, 108222769, 108224440, 108224555, 108225244, 108226100, 108226132, 108226140, 108226370, 108226598, 108226760, 108226763, 108226914, 108226942, 108227116, 108227768, 108227825, 108228004; peroxiredoxin 6: 108195583.
* 5-O-Caffeoylshikimic acid <=> Caffeate. 5-O-Caffeoylshikimic acid + H2O <=> Caffeate + Shikimate (R10701, EC 3.1.1.-). Catalysed by caffeoylshikimate esterase: 108193407, 108194156, 108196356, 108197349, 108220261, 108223607, 108224003, 108227433.
* Coniferyl alcohol <=> Guaiacyl lignin (R02596, EC 1.11.1.7). Catalysed by peroxidase: 108192430, 108193570, 108193620, 108193638, 108193863, 108193896, 108194028, 108194124, 108194133, 108194230, 108194458, 108194632, 108194882, 108194950, 108195250, 108195593, 108196467, 108197838, 108197896, 108198613, 108198791, 108199073, 108200201, 108200483, 108200959, 108200997, 108200998, 108201586, 108201594, 108201603, 108202200, 108204546, 108204913, 108205274, 108206954, 108207695, 108208381, 108210848, 108211599, 108211894, 108213263, 108213393, 108213631, 108213754, 108214104, 108214542, 108214543, 108214674, 108215542, 108215543, 108215712, 108215746, 108215940, 108216020, 108216255, 108216403, 108216743, 108216875, 108216901, 108217574, 108217770, 108217771, 108219003, 108220060, 108220118, 108220364, 108220388, 108220719, 108220765, 108220972, 108221035, 108221524, 108221599, 108221610, 108221933, 108222048, 108222261, 108222339, 108222769, 108224440, 108224555, 108225244, 108226100, 108226132, 108226140, 108226370, 108226598, 108226760, 108226763, 108226914, 108226942, 108227116, 108227768, 108227825, 108228004; peroxiredoxin 6: 108195583.
* Sinapyl alcohol <=> Syringyl lignin (R03919, EC 1.11.1.7). Catalysed by peroxidase: 108192430, 108193570, 108193620, 108193638, 108193863, 108193896, 108194028, 108194124, 108194133, 108194230, 108194458, 108194632, 108194882, 108194950, 108195250, 108195593, 108196467, 108197838, 108197896, 108198613, 108198791, 108199073, 108200201, 108200483, 108200959, 108200997, 108200998, 108201586, 108201594, 108201603, 108202200, 108204546, 108204913, 108205274, 108206954, 108207695, 108208381, 108210848, 108211599, 108211894, 108213263, 108213393, 108213631, 108213754, 108214104, 108214542, 108214543, 108214674, 108215542, 108215543, 108215712, 108215746, 108215940, 108216020, 108216255, 108216403, 108216743, 108216875, 108216901, 108217574, 108217770, 108217771, 108219003, 108220060, 108220118, 108220364, 108220388, 108220719, 108220765, 108220972, 108221035, 108221524, 108221599, 108221610, 108221933, 108222048, 108222261, 108222339, 108222769, 108224440, 108224555, 108225244, 108226100, 108226132, 108226140, 108226370, 108226598, 108226760, 108226763, 108226914, 108226942, 108227116, 108227768, 108227825, 108228004; peroxiredoxin 6: 108195583.
* 2,3-Bisphospho-D-glycerate <=> 2-Phospho-D-glycerate. 2,3-Bisphospho-D-glycerate + H2O <=> 2-Phospho-D-glycerate + Orthophosphate (R09532, EC 3.1.3.80). Catalysed by multiple inositol-polyphosphate phosphatase / 2,3-bisphosphoglycerate 3-phosphatase: 108210743.
* D-Fructose 6-phosphate <=> D-Fructose 1,6-bisphosphate. Diphosphate + D-Fructose 6-phosphate <=> Orthophosphate + D-Fructose 1,6-bisphosphate (R00764, EC 2.7.1.90). Catalysed by diphosphate-dependent phosphofructokinase: 108199700, 108203133, 108215748, 108215845, 108223602.
* D-Ribulose 5-phosphate <=> D-Ribulose. ATP + D-Ribulose <=> ADP + D-Ribulose 5-phosphate (R01526, EC 2.7.1.47). Catalysed by D-ribulokinase: 108227384; D-ribulokinase: 108227744.
* GTP <=> GMP. GTP + H2O <=> GMP + Diphosphate (R00426, EC 3.6.1.9). Catalysed by ectonucleotide pyrophosphatase/phosphodiesterase family member 1/3: 108218668.
* GMP <=> GDP. GDP + H2O <=> GMP + Orthophosphate (R00328, EC 3.6.1.5). Catalysed by apyrase: 108209727; apyrase: 108193037, 108219335.
* GDP <=> GTP. GTP + H2O <=> GDP + Orthophosphate (R00335, EC 3.6.1.5). Catalysed by apyrase: 108209727; apyrase: 108193037, 108219335.
* GTP <=> Guanosine 3'-diphosphate 5'-triphosphate. ATP + GTP <=> AMP + Guanosine 3'-diphosphate 5'-triphosphate (R00429, EC 2.7.6.5). Catalysed by GTP pyrophosphokinase: 108196016, 108205487, 108223002, 108223264, 108228022.
* Guanosine 3'-diphosphate 5'-triphosphate <=> Guanosine 3',5'-bis(diphosphate). Guanosine 3'-diphosphate 5'-triphosphate + H2O <=> Guanosine 3',5'-bis(diphosphate) + Orthophosphate (R03409, EC 3.6.1.11). Catalysed by exopolyphosphatase: 108198036.
* GDP <=> GTP. GTP + Pyruvate <=> GDP + Phosphoenolpyruvate (R00430, EC 2.7.1.40). Catalysed by pyruvate kinase: 108196813, 108199299, 108199562, 108202818, 108204167, 108205017, 108205402, 108208954, 108209659, 108214333, 108219027, 108219301, 108223518, 108224987, 108225369, 108226573, 108228157.
* GTP <=> 3',5'-Cyclic GMP. GTP <=> 3',5'-Cyclic GMP + Diphosphate (R00434, EC 4.6.1.2). Catalysed by phytosulfokine receptor 1: 108200173.
* Guanine <=> GMP. GMP + Diphosphate <=> Guanine + 5-Phospho-alpha-D-ribose 1-diphosphate (R01229, EC 2.4.2.8). Catalysed by hypoxanthine phosphoribosyltransferase: 108220819.
* Guanosine <=> Xanthosine. Guanosine + H2O <=> Xanthosine + Ammonia (R02145, EC 3.5.4.15). Catalysed by guanosine deaminase: 108200641.
* Xanthine <=> Xanthosine 5'-phosphate. Xanthosine 5'-phosphate + Diphosphate <=> Xanthine + 5-Phospho-alpha-D-ribose 1-diphosphate (R02142, EC 2.4.2.8). Catalysed by hypoxanthine phosphoribosyltransferase: 108220819.
* Xanthosine 5'-phosphate <=> Xanthosine. Xanthosine 5'-phosphate + H2O <=> Xanthosine + Orthophosphate (R02719, EC 3.1.3.5). Catalysed by 5'/3'-nucleotidase: 108193865, 108193871, 108196165, 108197837, 108201951, 108205840, 108221528.
* 1,7-Dimethylxanthine <=> 1,7-Dimethyluric acid. 1,7-Dimethylxanthine + Oxygen + H2O <=> 1,7-Dimethyluric acid + Hydrogen peroxide (R07977, EC 1.17.3.2). Catalysed by xanthine dehydrogenase/oxidase: 108226793.
* dGTP <=> dGMP. dGTP + H2O <=> dGMP + Diphosphate (R01855, EC 3.6.1.-). Catalysed by XTP/dITP diphosphohydrolase: 108211609.
* Deoxyguanosine <=> dGMP. dGMP + H2O <=> Deoxyguanosine + Orthophosphate (R01968, EC 3.1.3.5, 3.1.3.89). Catalysed by 5'/3'-nucleotidase: 108193865, 108193871, 108196165, 108197837, 108201951, 108205840, 108221528; 5'-deoxynucleotidase: 108197469, 108220194.
* Dihydrofolate <=> Folate. Dihydrofolate + NAD+ <=> Folate + NADH + H+ (R02235, EC 1.5.1.3). Catalysed by dihydrofolate reductase / thymidylate synthase: 108193031, 108227144.
* Folate <=> Tetrahydrofolate. Tetrahydrofolate + 2 NAD+ <=> Folate + 2 NADH + 2 H+ (R00937, EC 1.5.1.3). Catalysed by dihydrofolate reductase / thymidylate synthase: 108193031, 108227144.
* Tetrahydrofolate <=> 10-Formyltetrahydrofolate. 10-Formyltetrahydrofolate + H2O <=> Formate + Tetrahydrofolate (R00944, EC 3.5.1.10). Catalysed by formyltetrahydrofolate deformylase: 108205722, 108206265.
* Folinic acid <=> 5,10-Methenyltetrahydrofolate. ATP + Folinic acid + H+ <=> ADP + Orthophosphate + 5,10-Methenyltetrahydrofolate (R02301, EC 6.3.3.2). Catalysed by 5-formyltetrahydrofolate cyclo-ligase: 108220524.
* Tetrahydrofolate <=> 10-Formyltetrahydrofolate. L-Methionyl-tRNA + 10-Formyltetrahydrofolate <=> Tetrahydrofolate + N-Formylmethionyl-tRNA (R03940, EC 2.1.2.9). Catalysed by methionyl-tRNA formyltransferase: 108193150.
* Tetrahydrofolate <=> 5,10-Methenyltetrahydrofolate. 5'-Phosphoribosylglycinamide + 5,10-Methenyltetrahydrofolate + H2O <=> 5'-Phosphoribosyl-N-formylglycinamide + Tetrahydrofolate (R04326, EC 2.1.2.2). Catalysed by phosphoribosylglycinamide formyltransferase: 108197689, 108219883.
* Folate <=> Tetrahydrofolate. Tetrahydrofolate + 2 NADP+ <=> Folate + 2 NADPH + 2 H+ (R00940, EC 1.5.1.3). Catalysed by dihydrofolate reductase / thymidylate synthase: 108193031, 108227144.
* Dihydrofolate <=> Folate. Dihydrofolate + NADP+ <=> Folate + NADPH + H+ (R02236, EC 1.5.1.3). Catalysed by dihydrofolate reductase / thymidylate synthase: 108193031, 108227144.
* Methanethiol <=> Hydrogen sulfide. Methanethiol + Oxygen + H2O <=> Hydrogen sulfide + Formaldehyde + Hydrogen peroxide (R01851, EC 1.8.3.4). Catalysed by methanethiol oxidase: 108199774.
* Thiosulfate <=> Sulfite. Thiosulfate + Cyanide ion <=> Sulfite + Thiocyanate (R01931, EC 2.8.1.1). Catalysed by thiosulfate/3-mercaptopyruvate sulfurtransferase: 108193004, 108224068.
* Sulfate <=> Adenylyl sulfate. ADP + Sulfate <=> Orthophosphate + Adenylyl sulfate (R00530, EC 2.7.7.5). Catalysed by sulfate adenylyltransferase (ADP) / adenylylsulfatase: 108197463.
* ADP <=> AMP. ADP + H2O <=> AMP + Orthophosphate (R00122, EC 3.6.1.5). Catalysed by apyrase: 108209727; apyrase: 108193037, 108219335.
* AMP <=> Adenosine. ATP + Adenosine <=> ADP + AMP (R00185, EC 2.7.1.20). Catalysed by adenosine kinase: 108219421, 108224089.
* AMP <=> Adenine. AMP + Diphosphate <=> Adenine + 5-Phospho-alpha-D-ribose 1-diphosphate (R00190, EC 2.4.2.7). Catalysed by adenine phosphoribosyltransferase: 108193360, 108197743, 108206059, 108208860, 108224363, 108226339.
* ATP <=> AMP. ATP + H2O <=> AMP + Diphosphate (R00087, EC 3.6.1.9). Catalysed by ectonucleotide pyrophosphatase/phosphodiesterase family member 1/3: 108218668.
* dATP <=> dADP. dATP + Pyruvate <=> dADP + Phosphoenolpyruvate (R01138, EC 2.7.1.40). Catalysed by pyruvate kinase: 108196813, 108199299, 108199562, 108202818, 108204167, 108205017, 108205402, 108208954, 108209659, 108214333, 108219027, 108219301, 108223518, 108224987, 108225369, 108226573, 108228157.
* dADP <=> dAMP. ATP + dAMP <=> ADP + dADP (R01547, EC 2.7.4.3). Catalysed by adenylate kinase: 108196419, 108200417, 108209536, 108215291, 108215986, 108216338, 108223145; adenylate kinase: 108206501.
* dAMP <=> Deoxyadenosine. dAMP + H2O <=> Deoxyadenosine + Orthophosphate (R02088, EC 3.1.3.5, 3.1.3.89). Catalysed by 5'/3'-nucleotidase: 108193865, 108193871, 108196165, 108197837, 108201951, 108205840, 108221528; 5'-deoxynucleotidase: 108197469, 108220194.
* Sulfate <=> Adenylyl sulfate. Adenylyl sulfate + H2O <=> AMP + Sulfate (R00531, EC 3.6.2.1). Catalysed by sulfate adenylyltransferase (ADP) / adenylylsulfatase: 108197463.
* Sulfite <=> Sulfate. Sulfite + Oxygen + H2O <=> Sulfate + Hydrogen peroxide (R00533, EC 1.8.3.1). Catalysed by sulfite oxidase: 108228070.
* S-Sulfanylglutathione <=> Sulfite. S-Sulfanylglutathione + Oxygen + H2O <=> Glutathione + Sulfite (R08678, EC 1.13.11.18). Catalysed by sulfur dioxygenase: 108223439.
* L-Methionine <=> Methanethiol. L-Methionine + H2O <=> Methanethiol + Ammonia + 2-Oxobutanoate (R00654, EC 4.4.1.11). Catalysed by methionine-gamma-lyase: 108209382.
* L-Methionine <=> 4-Methylthio-2-oxobutanoic acid. L-Methionine + Indolepyruvate <=> 4-Methylthio-2-oxobutanoic acid + L-Tryptophan (R12055, EC 2.6.1.-). Catalysed by aromatic aminotransferase: 108219765.
* Phytyl diphosphate <=> Geranylgeranyl diphosphate. Geranylgeranyl diphosphate + 3 H+ + 3 NADPH <=> Phytyl diphosphate + 3 NADP+ (R02063, EC 1.3.1.83). Catalysed by geranylgeranyl diphosphate/geranylgeranyl-bacteriochlorophyllide a reductase: 108195887, 108220046.
* 1-(5'-Phosphoribosyl)-5-amino-4-imidazolecarboxamide <=> 5-Amino-4-imidazolecarboxyamide. 1-(5'-Phosphoribosyl)-5-amino-4-imidazolecarboxamide + Diphosphate <=> 5-Amino-4-imidazolecarboxyamide + 5-Phospho-alpha-D-ribose 1-diphosphate (R04378, EC 2.4.2.7). Catalysed by adenine phosphoribosyltransferase: 108193360, 108197743, 108206059, 108208860, 108224363, 108226339.
* IMP <=> Hypoxanthine. IMP + Diphosphate <=> Hypoxanthine + 5-Phospho-alpha-D-ribose 1-diphosphate (R01132, EC 2.4.2.8). Catalysed by hypoxanthine phosphoribosyltransferase: 108220819.
* Dimethylallyl diphosphate <=> tRNA containing 6-isopentenyladenosine. Dimethylallyl diphosphate + tRNA adenine <=> Diphosphate + tRNA containing 6-isopentenyladenosine (R01122, EC 2.5.1.75). Catalysed by tRNA dimethylallyltransferase: 108210747, 108216059.
* Dimethylallyl diphosphate <=> Isopentenyladenosine-5'-triphosphate. Dimethylallyl diphosphate + ATP <=> Isopentenyladenosine-5'-triphosphate + Diphosphate (R08051, EC 2.5.1.112). Catalysed by adenylate dimethylallyltransferase (cytokinin synthase): 108195670, 108195679, 108198975, 108199038, 108202067, 108206811, 108207427, 108215448, 108220426, 108222270.
* Isopentenyladenosine-5'-triphosphate <=> trans-Zeatin riboside triphosphate. Isopentenyladenosine-5'-triphosphate + [Reduced NADPH---hemoprotein reductase] + Oxygen <=> trans-Zeatin riboside triphosphate + [Oxidized NADPH---hemoprotein reductase] + H2O (R08053). Catalysed by cytokinin trans-hydroxylase: 108210952.
* 3-Methyl-2-oxobutanoic acid <=> [Dihydrolipoyllysine-residue (2-methylpropanoyl)transferase] S-(2-methylpropanoyl)dihydrolipoyllysine. 3-Methyl-2-oxobutanoic acid + Enzyme N6-(lipoyl)lysine <=> [Dihydrolipoyllysine-residue (2-methylpropanoyl)transferase] S-(2-methylpropanoyl)dihydrolipoyllysine + CO2 (R01701, EC 1.2.4.4). Catalysed by 2-oxoisovalerate dehydrogenase E1 component subunit alpha: 108204351, 108217857, 108218970; 2-oxoisovalerate dehydrogenase E1 component subunit beta: 108211788.
* 2-Oxobutanoate <=> 2-(alpha-Hydroxypropyl)thiamine diphosphate. 2-Oxobutanoate + Thiamin diphosphate <=> 2-(alpha-Hydroxypropyl)thiamine diphosphate + CO2 (R10996, EC 1.2.4.4). Catalysed by 2-oxoisovalerate dehydrogenase E1 component subunit alpha: 108204351, 108217857, 108218970; 2-oxoisovalerate dehydrogenase E1 component subunit beta: 108211788.
* 2-(alpha-Hydroxypropyl)thiamine diphosphate <=> Enzyme N6-(S-propyldihydrolipoyl)lysine. 2-(alpha-Hydroxypropyl)thiamine diphosphate + Enzyme N6-(lipoyl)lysine <=> Enzyme N6-(S-propyldihydrolipoyl)lysine + Thiamin diphosphate (R10997, EC 1.2.4.4). Catalysed by 2-oxoisovalerate dehydrogenase E1 component subunit alpha: 108204351, 108217857, 108218970; 2-oxoisovalerate dehydrogenase E1 component subunit beta: 108211788.
* (S)-3-Methyl-2-oxopentanoic acid <=> [Dihydrolipoyllysine-residue (2-methylpropanoyl)transferase] S-(2-methylbutanoyl)dihydrolipoyllysine. (S)-3-Methyl-2-oxopentanoic acid + Enzyme N6-(lipoyl)lysine <=> [Dihydrolipoyllysine-residue (2-methylpropanoyl)transferase] S-(2-methylbutanoyl)dihydrolipoyllysine + CO2 (R04225, EC 1.2.4.4). Catalysed by 2-oxoisovalerate dehydrogenase E1 component subunit alpha: 108204351, 108217857, 108218970; 2-oxoisovalerate dehydrogenase E1 component subunit beta: 108211788.
* (S)-2-Methylbutanoyl-CoA <=> [Dihydrolipoyllysine-residue (2-methylpropanoyl)transferase] S-(2-methylbutanoyl)dihydrolipoyllysine. (S)-2-Methylbutanoyl-CoA + Enzyme N6-(dihydrolipoyl)lysine <=> CoA + [Dihydrolipoyllysine-residue (2-methylpropanoyl)transferase] S-(2-methylbutanoyl)dihydrolipoyllysine (R03174, EC 2.3.1.168). Catalysed by 2-oxoisovalerate dehydrogenase E2 component (dihydrolipoyl transacylase): 108200119.
* alpha-D-Glucose <=> D-Fructose (R00878, EC 5.3.1.5). Catalysed by xylose isomerase: 108222893.
* D-Fructose <=> D-Fructose 6-phosphate. ATP + D-Fructose <=> ADP + D-Fructose 6-phosphate (R00760, EC 2.7.1.1, 2.7.1.4). Catalysed by hexokinase: 108195986, 108199548, 108203143, 108209997, 108225510; fructokinase: 108195110, 108195111, 108199984, 108222071, 108228173.
* D-Fructose 1-phosphate <=> Glycerone phosphate. D-Fructose 1-phosphate <=> Glycerone phosphate + D-Glyceraldehyde (R02568, EC 4.1.2.13). Catalysed by fructose-bisphosphate aldolase, class I: 108192787, 108195931, 108203020, 108204499, 108209921, 108213224, 108218586, 108219129, 108228016.
* alpha-D-Glucose <=> beta-D-Glucose (R01602, EC 5.1.3.3). Catalysed by aldose 1-epimerase: 108195018, 108195479, 108197533, 108209124, 135148413, 135148417.
* beta-D-Glucose <=> beta-D-Glucose 6-phosphate. ATP + beta-D-Glucose <=> ADP + beta-D-Glucose 6-phosphate (R01600, EC 2.7.1.1). Catalysed by hexokinase: 108195986, 108199548, 108203143, 108209997, 108225510.
* CTP <=> CMP. CTP + H2O <=> CMP + Diphosphate (R00515, EC 3.6.1.9). Catalysed by ectonucleotide pyrophosphatase/phosphodiesterase family member 1/3: 108218668.
* CMP <=> Cytidine. CMP + H2O <=> Cytidine + Orthophosphate (R00511, EC 3.1.3.5). Catalysed by 5'/3'-nucleotidase: 108193865, 108193871, 108196165, 108197837, 108201951, 108205840, 108221528.
* Cytidine <=> Uridine. Cytidine + H2O <=> Uridine + Ammonia (R01878, EC 3.5.4.5). Catalysed by cytidine deaminase: 108193668.
* Uridine <=> Uracil. Uridine + H2O <=> Uracil + D-Ribose (R01080, EC 3.2.2.3). Catalysed by uridine nucleosidase: 108205583, 108228136.
* Malonate <=> Malonyl-CoA. ATP + Malonate + CoA <=> AMP + Diphosphate + Malonyl-CoA (R12300, EC 6.2.1.76, 6.2.1.-). Catalysed by malonyl-CoA/methylmalonyl-CoA synthetase: 108196830.
* Uracil <=> Pseudouridine 5'-phosphate. Uracil + D-Ribose 5-phosphate <=> Pseudouridine 5'-phosphate + H2O (R01055, EC 4.2.1.70). Catalysed by pseudouridylate synthase: 108227465.
* CMP <=> Cytidine. ATP + Cytidine <=> ADP + CMP (R00513, EC 2.7.1.48). Catalysed by uridine kinase: 108195415, 108215264, 108217561, 108217565, 108217974, 108218585.
* CMP <=> Cytidine. UTP + Cytidine <=> UDP + CMP (R00516). Catalysed by uridine kinase: 108195415, 108215264, 108217561, 108217565, 108217974, 108218585.
* CMP <=> Cytidine. GTP + Cytidine <=> GDP + CMP (R00517, EC 2.7.1.48). Catalysed by uridine kinase: 108195415, 108215264, 108217561, 108217565, 108217974, 108218585.
* CMP <=> Cytidine. dATP + Cytidine <=> dADP + CMP (R01548). Catalysed by uridine kinase: 108195415, 108215264, 108217561, 108217565, 108217974, 108218585.
* CMP <=> Cytidine. dGTP + Cytidine <=> dGDP + CMP (R02091). Catalysed by uridine kinase: 108195415, 108215264, 108217561, 108217565, 108217974, 108218585.
* CMP <=> Cytidine. dCTP + Cytidine <=> dCDP + CMP (R02371). Catalysed by uridine kinase: 108195415, 108215264, 108217561, 108217565, 108217974, 108218585.
* CMP <=> Cytidine. dUTP + Cytidine <=> dUDP + CMP (R02372). Catalysed by uridine kinase: 108195415, 108215264, 108217561, 108217565, 108217974, 108218585.
* CTP <=> CDP. CTP + H2O <=> CDP + Orthophosphate (R00569, EC 3.6.1.5). Catalysed by apyrase: 108209727; apyrase: 108193037, 108219335.
* CDP <=> CMP. ATP + CMP <=> ADP + CDP (R00512, EC 2.7.4.14). Catalysed by UMP-CMP kinase: 108193607, 108200466, 108219535, 108220395.
* CDP <=> CMP. CDP + H2O <=> CMP + Orthophosphate (R00514, EC 3.6.1.5). Catalysed by apyrase: 108209727; apyrase: 108193037, 108219335.
* dCTP <=> dCMP. dCTP + H2O <=> dCMP + Diphosphate (R01668, EC 3.6.1.12). Catalysed by dCTP diphosphatase: 108198715, 108220743, 135146692.
* UTP <=> UDP. UTP + H2O <=> UDP + Orthophosphate (R00159, EC 3.6.1.5). Catalysed by apyrase: 108209727; apyrase: 108193037, 108219335.
* dUDP <=> dUMP. ATP + dUMP <=> ADP + dUDP (R02098, EC 2.7.4.9). Catalysed by dTMP kinase: 108197847, 108225060.
* dUMP <=> dCMP. dCMP + H2O <=> dUMP + Ammonia (R01663, EC 3.5.4.12). Catalysed by dCMP deaminase: 108222300.
* Cadaverine <=> 5-Aminopentanal. Cadaverine + H2O + Oxygen <=> 5-Aminopentanal + Ammonia + Hydrogen peroxide (R06740, EC 1.4.3.21). Catalysed by primary-amine oxidase: 108196758, 108197671, 108199578, 108209440, 108223494, 108227711.
* (S)-2,3,4,5-Tetrahydropyridine-2-carboxylate <=> L-Pipecolate. L-Pipecolate + Oxygen <=> (S)-2,3,4,5-Tetrahydropyridine-2-carboxylate + Hydrogen peroxide (R02204, EC 1.5.3.7). Catalysed by sarcosine oxidase / L-pipecolate oxidase: 108209323.
* L-Serine <=> D-Serine (R00589, EC 5.1.1.18). Catalysed by serine racemase: 108201032.
* L-Serine <=> 5,10-Methylenetetrahydromethanopterin. L-Serine + 5,6,7,8-Tetrahydromethanopterin <=> 5,10-Methylenetetrahydromethanopterin + Glycine + H2O (R09099, EC 2.1.2.1). Catalysed by glycine hydroxymethyltransferase: 108193876, 108196459, 108203690, 108204590, 108209298, 108209512, 108219201, 135146744.
* Chitin <=> N-Acetyl-D-glucosamine. Chitin + H2O <=> N-Acetyl-D-glucosamine + Chitin (R01206, EC 3.2.1.14). Catalysed by chitinase: 108195688, 108195697, 108196653, 108197496, 108197588, 108198823, 108206003, 108209705, 108211732, 108211972, 108214334, 108215416, 108216488, 108217275, 108217888, 108218248, 108220878, 108225536; basic endochitinase B: 108209223, 108216320, 108217202, 108217951.
* Chitin <=> Chitobiose. Chitin + H2O <=> Chitobiose + Chitin (R02334, EC 3.2.1.14). Catalysed by chitinase: 108195688, 108195697, 108196653, 108197496, 108197588, 108198823, 108206003, 108209705, 108211732, 108211972, 108214334, 108215416, 108216488, 108217275, 108217888, 108218248, 108220878, 108225536; basic endochitinase B: 108209223, 108216320, 108217202, 108217951.
* Chitobiose <=> N-Acetyl-D-glucosamine. Chitobiose + H2O <=> 2 N-Acetyl-D-glucosamine (R00022, EC 3.2.1.52). Catalysed by hexosaminidase: 108194480, 108200616, 108217068, 108218918.
* Uroporphyrinogen I <=> Coproporphyrinogen I. Uroporphyrinogen I <=> Coproporphyrinogen I + 4 CO2 (R04972, EC 4.1.1.37). Catalysed by uroporphyrinogen decarboxylase: 108196658, 108226397.
* Protoporphyrin <=> Magnesium protoporphyrin. ATP + Protoporphyrin + Magnesium cation + H2O <=> ADP + Orthophosphate + Magnesium protoporphyrin + 2 H+ (R03877, EC 6.6.1.1). Catalysed by magnesium chelatase subunit H: 108218051; magnesium chelatase subunit D: 108226886; magnesium chelatase subunit I: 108205276.
* Magnesium protoporphyrin <=> Magnesium protoporphyrin monomethyl ester. S-Adenosyl-L-methionine + Magnesium protoporphyrin <=> S-Adenosyl-L-homocysteine + Magnesium protoporphyrin monomethyl ester (R04237, EC 2.1.1.11). Catalysed by magnesium-protoporphyrin O-methyltransferase: 108193155.
* Links NADPH + Magnesium protoporphyrin monomethyl ester and NADP+ + Divinylprotochlorophyllide. Magnesium protoporphyrin monomethyl ester + 3 NADPH + 3 H+ + 3 Oxygen <=> Divinylprotochlorophyllide + 3 NADP+ + 5 H2O (R10068, EC 1.14.13.81). Catalysed by magnesium-protoporphyrin IX monomethyl ester (oxidative) cyclase: 108219528, 108223184.
* Protochlorophyllide <=> Chlorophyllide. Chlorophyllide + NADP+ <=> Protochlorophyllide + NADPH + H+ (R03845, EC 1.3.1.33). Catalysed by protochlorophyllide reductase: 108219384, 108228055.
* Chlorophyllide <=> Chlorophyll a. Chlorophyll a + H2O <=> Chlorophyllide + Phytol (R05618, EC 3.1.1.14). Catalysed by chlorophyllase: 108193833, 108206898.
* Chlorophyllide <=> Chlorophyll a. Chlorophyllide + Phytyl diphosphate <=> Chlorophyll a + Diphosphate (R06284, EC 2.5.1.62). Catalysed by chlorophyll/bacteriochlorophyll a synthase: 108215742.
* Chlorophyllide <=> 7(1)-Hydroxychlorophyllide a. Chlorophyllide + Oxygen + NADPH + H+ <=> 7(1)-Hydroxychlorophyllide a + H2O + NADP+ (R08203, EC 1.14.13.122). Catalysed by chlorophyllide a oxygenase: 108219296.
* 7(1)-Hydroxychlorophyllide a <=> Chlorophyllide b. 7(1)-Hydroxychlorophyllide a + Oxygen + NADPH + H+ <=> Chlorophyllide b + 2 H2O + NADP+ (R08204, EC 1.14.13.122). Catalysed by chlorophyllide a oxygenase: 108219296.
* 7(1)-Hydroxychlorophyllide a <=> Chlorophyllide b. 7(1)-Hydroxychlorophyllide a + NAD+ <=> Chlorophyllide b + NADH + H+ (R08914, EC 1.1.1.294). Catalysed by chlorophyll(ide) b reductase: 108209309, 108211652, 108214174.
* 7(1)-Hydroxychlorophyllide a <=> Chlorophyllide b. 7(1)-Hydroxychlorophyllide a + NADP+ <=> Chlorophyllide b + NADPH + H+ (R08915, EC 1.1.1.294). Catalysed by chlorophyll(ide) b reductase: 108209309, 108211652, 108214174.
